One subsystem of AGORA2 Escherichia coli EPEC C342 62, a genome-scale metabolic model of Escherichia coli EPEC C342 62, version 2.01: 1154 reactions (part 1 of 5).

1. 1,5-Diaminopentane diffusion extracellular to periplasm
   1,5-Diaminopentane [extracellular space] <-> 1,5-Diaminopentane [periplasm]

2. Lysine/Cadaverine antiporter, periplasmatic
   1,5-Diaminopentane [cytosol] + H+ [periplasm] + L-lysine [periplasm] <-> 1,5-Diaminopentane [periplasm] + H+ [cytosol] + L-lysine [cytosol]

3. L-lysine reversible transport via proton symport, periplasmatic
   H+ [periplasm] + L-lysine [periplasm] <-> H+ [cytosol] + L-lysine [cytosol]

4. L-lysine transport out via proton antiport (cytoplasm to extracellular), periplasmatic
   H+ [periplasm] + L-lysine [cytosol] -> H+ [cytosol] + L-lysine [periplasm]

5. L-lysine diffusion extracellular to periplasm
   L-lysine [extracellular space] <-> L-lysine [periplasm]

6. 1,5-Diaminopentane (cadaverine) export, periplasmatic
   1,5-Diaminopentane [cytosol] -> 1,5-Diaminopentane [periplasm]

7. 1-hydroxy S-ibuprofen-glucuronide diffusion extracellular to periplasm
   1-hydroxy S-ibuprofen-glucuronide [extracellular space] <-> 1-hydroxy S-ibuprofen-glucuronide [periplasm]

8. Glucuronate transport in via proton symport (in),1-hydroxy S-ibuprofen-glucuronide, periplasmatic
   1-hydroxy S-ibuprofen-glucuronide [periplasm] + H+ [periplasm] -> 1-hydroxy S-ibuprofen-glucuronide [cytosol] + H+ [cytosol]

9. beta-glucuronidase reaction product export,1-hydroxy S-ibuprofen, periplasmatic
   1-hydroxy S-ibuprofen [cytosol] -> 1-hydroxy S-ibuprofen [periplasm]

10. 1-hydroxy S-ibuprofen diffusion extracellular to periplasm
   1-hydroxy S-ibuprofen [extracellular space] <-> 1-hydroxy S-ibuprofen [periplasm]

11. 1-OH-midazolam-glucuronide diffusion extracellular to periplasm
   1-OH-midazolam-glucuronide [extracellular space] <-> 1-OH-midazolam-glucuronide [periplasm]

12. Glucuronate transport in via proton symport 1-OH-midazolam-glucuronide, periplasmatic
   1-OH-midazolam-glucuronide [periplasm] + H+ [periplasm] -> 1-OH-midazolam-glucuronide [cytosol] + H+ [cytosol]

13. beta-glucuronidase reaction product export 1-OH-midazolam, periplasmatic
   1-OH-midazolam [cytosol] -> 1-OH-midazolam [periplasm]

14. 1-OH-midazolam diffusion extracellular to periplasm
   1-OH-midazolam [extracellular space] <-> 1-OH-midazolam [periplasm]

15. 2-Dehydro-3-deoxy-D-gluconate diffusion extracellular to periplasm
   2-Dehydro-3-deoxy-D-gluconate [extracellular space] <-> 2-Dehydro-3-deoxy-D-gluconate [periplasm]

16. 2-dehydro-3-deoxy-D-gluconate transport via proton symport, reversible, periplasmatic
   2-Dehydro-3-deoxy-D-gluconate [periplasm] + H+ [periplasm] <-> 2-Dehydro-3-deoxy-D-gluconate [cytosol] + H+ [cytosol]

17. 2-Demethylmenaquinone 8 diffusion extracellular to periplasm
   2-Demethylmenaquinone 8 [extracellular space] <-> 2-Demethylmenaquinone 8 [periplasm]

18. 2-Demethylmenaquinone 8 uptake via ABC transporter, periplasmatic
   2-Demethylmenaquinone 8 [periplasm] + ATP [cytosol] + H2O [cytosol] -> 2-Demethylmenaquinone 8 [cytosol] + ADP [cytosol] + H+ [cytosol] + phosphate [cytosol]

19. 2-hydroxy-atorvastatin-acyl-glucuronide diffusion extracellular to periplasm
   2-hydroxy-atorvastatin-acyl-glucuronide [extracellular space] <-> 2-hydroxy-atorvastatin-acyl-glucuronide [periplasm]

20. Glucuronate transport in via proton symport 2-hydroxy-atorvastatin-acyl-glucuronide, periplasmatic
   2-hydroxy-atorvastatin-acyl-glucuronide [periplasm] + H+ [periplasm] -> 2-hydroxy-atorvastatin-acyl-glucuronide [cytosol] + H+ [cytosol]

21. beta-glucuronidase reaction product export 2-hydroxy-atorvastatin-acid / ortho-hydroxy-atorvastatin acid, periplasmatic
   2-hydroxy-atorvastatin-acid / ortho-hydroxy-atorvastatin acid [cytosol] -> 2-hydroxy-atorvastatin-acid / ortho-hydroxy-atorvastatin acid [periplasm]

22. 2-hydroxy-atorvastatin-acid / ortho-hydroxy-atorvastatin acid diffusion extracellular to periplasm
   2-hydroxy-atorvastatin-acid / ortho-hydroxy-atorvastatin acid [extracellular space] <-> 2-hydroxy-atorvastatin-acid / ortho-hydroxy-atorvastatin acid [periplasm]

23. 2-hydroxy-atorvastatin-lactone-glucuronide diffusion extracellular to periplasm
   2-hydroxy-atorvastatin-lactone-glucuronide [extracellular space] <-> 2-hydroxy-atorvastatin-lactone-glucuronide [periplasm]

24. Glucuronate transport in via proton symport 2-hydroxy-atorvastatin-lactone-glucuronide, periplasmatic
   2-hydroxy-atorvastatin-lactone-glucuronide [periplasm] + H+ [periplasm] -> 2-hydroxy-atorvastatin-lactone-glucuronide [cytosol] + H+ [cytosol]

25. beta-glucuronidase reaction product export 2-hydroxy-atorvastatin-lactone / ortho-hydroxy-atorvastatin lactone, periplasmatic
   2-hydroxy-atorvastatin-lactone / ortho-hydroxy-atorvastatin lactone [cytosol] -> 2-hydroxy-atorvastatin-lactone / ortho-hydroxy-atorvastatin lactone [periplasm]

26. 2-hydroxy-atorvastatin-lactone / ortho-hydroxy-atorvastatin lactone diffusion extracellular to periplasm
   2-hydroxy-atorvastatin-lactone / ortho-hydroxy-atorvastatin lactone [extracellular space] <-> 2-hydroxy-atorvastatin-lactone / ortho-hydroxy-atorvastatin lactone [periplasm]

27. 2-hydroxy S-ibuprofen-glucuronide diffusion extracellular to periplasm
   2-hydroxy S-ibuprofen-glucuronide [extracellular space] <-> 2-hydroxy S-ibuprofen-glucuronide [periplasm]

28. Glucuronate transport in via proton symport (in),2-hydroxy S-ibuprofen-glucuronide, periplasmatic
   2-hydroxy S-ibuprofen-glucuronide [periplasm] + H+ [periplasm] -> 2-hydroxy S-ibuprofen-glucuronide [cytosol] + H+ [cytosol]

29. beta-glucuronidase reaction product export,2-hydroxy-S-ibuprofen, periplasmatic
   2-hydroxy-S-ibuprofen [cytosol] -> 2-hydroxy-S-ibuprofen [periplasm]

30. 2-hydroxy-S-ibuprofen diffusion extracellular to periplasm
   2-hydroxy-S-ibuprofen [extracellular space] <-> 2-hydroxy-S-ibuprofen [periplasm]

31. 2-Hydroxyphenylacetate diffusion extracellular to periplasm
   2-Hydroxyphenylacetate [extracellular space] <-> 2-Hydroxyphenylacetate [periplasm]

32. 2-Hydroxyphenylacetate transport in via proton symport reversible, periplasmatic
   2-Hydroxyphenylacetate [periplasm] + H+ [periplasm] <-> 2-Hydroxyphenylacetate [cytosol] + H+ [cytosol]

33. 2-Oxobutanoate diffusion extracellular to periplasm
   2-Oxobutanoate [extracellular space] <-> 2-Oxobutanoate [periplasm]

34. 2-Oxobutanoate transport via proton symport, reversible, periplasmatic
   2-Oxobutanoate [periplasm] + H+ [periplasm] <-> 2-Oxobutanoate [cytosol] + H+ [cytosol]

35. 2-Hydroxy Carbamazepine Glucuronide diffusion extracellular to periplasm
   2-Hydroxy Carbamazepine Glucuronide [extracellular space] <-> 2-Hydroxy Carbamazepine Glucuronide [periplasm]

36. Glucuronate transport in via proton symport 2-Hydroxy Carbamazepine Glucuronide, periplasmatic
   2-Hydroxy Carbamazepine Glucuronide [periplasm] + H+ [periplasm] -> 2-Hydroxy Carbamazepine Glucuronide [cytosol] + H+ [cytosol]

37. beta-glucuronidase reaction product export 2-Hydroxycarbamazepine, periplasmatic
   2-Hydroxycarbamazepine [cytosol] -> 2-Hydroxycarbamazepine [periplasm]

38. 2-Hydroxycarbamazepine diffusion extracellular to periplasm
   2-Hydroxycarbamazepine [extracellular space] <-> 2-Hydroxycarbamazepine [periplasm]

39. 2-Hydroxymetronidazole Glucuronide diffusion extracellular to periplasm
   2-Hydroxymetronidazole Glucuronide [extracellular space] <-> 2-Hydroxymetronidazole Glucuronide [periplasm]

40. Glucuronate transport in via proton symport 2-Hydroxymetronidazole Glucuronide, periplasmatic
   2-Hydroxymetronidazole Glucuronide [periplasm] + H+ [periplasm] -> 2-Hydroxymetronidazole Glucuronide [cytosol] + H+ [cytosol]

41. beta-glucuronidase reaction product export 2-Hydroxymetronidazole, periplasmatic
   2-Hydroxymetronidazole [cytosol] -> 2-Hydroxymetronidazole [periplasm]

42. 2-Hydroxymetronidazole diffusion extracellular to periplasm
   2-Hydroxymetronidazole [extracellular space] <-> 2-Hydroxymetronidazole [periplasm]

43. L-dopa diffusion extracellular to periplasm
   L-dopa [extracellular space] <-> L-dopa [periplasm]

44. L-Dopa/Dopamine antiport, periplasmatic
   L-dopa [periplasm] + Dopamine [cytosol] <-> L-dopa [cytosol] + Dopamine [periplasm]

45. Dopamine diffusion extracellular to periplasm
   Dopamine [extracellular space] <-> Dopamine [periplasm]

46. 3-hydroxy S-ibuprofen-glucuronide diffusion extracellular to periplasm
   3-hydroxy S-ibuprofen-glucuronide [extracellular space] <-> 3-hydroxy S-ibuprofen-glucuronide [periplasm]

47. Glucuronate transport in via proton symport (in),3-hydroxy S-ibuprofen-glucuronide, periplasmatic
   3-hydroxy S-ibuprofen-glucuronide [periplasm] + H+ [periplasm] -> 3-hydroxy S-ibuprofen-glucuronide [cytosol] + H+ [cytosol]

48. beta-glucuronidase reaction product export,3-hydroxy S-ibuprofen, periplasmatic
   3-hydroxy S-ibuprofen [cytosol] -> 3-hydroxy S-ibuprofen [periplasm]

49. 3-hydroxy S-ibuprofen diffusion extracellular to periplasm
   3-hydroxy S-ibuprofen [extracellular space] <-> 3-hydroxy S-ibuprofen [periplasm]

50. beta-glucuronidase reaction product export 3-methoxy-acetaminophen, periplasmatic
   3-methoxy-acetaminophen [cytosol] -> 3-methoxy-acetaminophen [periplasm]

51. 3-methoxy-acetaminophen diffusion extracellular to periplasm
   3-methoxy-acetaminophen [extracellular space] <-> 3-methoxy-acetaminophen [periplasm]

52. 3-Hydroxy Carbamazepine Glucuronide diffusion extracellular to periplasm
   3-Hydroxy Carbamazepine Glucuronide [extracellular space] <-> 3-Hydroxy Carbamazepine Glucuronide [periplasm]

53. Glucuronate transport in via proton symport 3-Hydroxy Carbamazepine Glucuronide, periplasmatic
   3-Hydroxy Carbamazepine Glucuronide [periplasm] + H+ [periplasm] -> 3-Hydroxy Carbamazepine Glucuronide [cytosol] + H+ [cytosol]

54. beta-glucuronidase reaction product export 3-Hydroxycarbamazepine, periplasmatic
   3-Hydroxycarbamazepine [cytosol] -> 3-Hydroxycarbamazepine [periplasm]

55. 3-Hydroxycarbamazepine diffusion extracellular to periplasm
   3-Hydroxycarbamazepine [extracellular space] <-> 3-Hydroxycarbamazepine [periplasm]

56. 3-Hydroxydesloratadine Glucuronide diffusion extracellular to periplasm
   3-Hydroxydesloratadine Glucuronide [extracellular space] <-> 3-Hydroxydesloratadine Glucuronide [periplasm]

57. Glucuronate transport in via proton symport 3-Hydroxydesloratadine Glucuronide, periplasmatic
   3-Hydroxydesloratadine Glucuronide [periplasm] + H+ [periplasm] -> 3-Hydroxydesloratadine Glucuronide [cytosol] + H+ [cytosol]

58. beta-glucuronidase reaction product export 3-Hydroxydesloratadine, periplasmatic
   3-Hydroxydesloratadine [cytosol] -> 3-Hydroxydesloratadine [periplasm]

59. 3-Hydroxydesloratadine diffusion extracellular to periplasm
   3-Hydroxydesloratadine [extracellular space] <-> 3-Hydroxydesloratadine [periplasm]

60. 3-Hydroxy N-Desethylamiodarone Glucuronide (3-Hydroxy_MDEA_Glc) (M15) diffusion extracellular to periplasm
   3-Hydroxy N-Desethylamiodarone Glucuronide (3-Hydroxy_MDEA_Glc) (M15) [extracellular space] <-> 3-Hydroxy N-Desethylamiodarone Glucuronide (3-Hydroxy_MDEA_Glc) (M15) [periplasm]

61. Glucuronate transport in via proton symport 3-Hydroxy N-Desethylamiodarone Glucuronide (3-Hydroxy_MDEA_Glc) (M15), periplasmatic
   3-Hydroxy N-Desethylamiodarone Glucuronide (3-Hydroxy_MDEA_Glc) (M15) [periplasm] + H+ [periplasm] -> 3-Hydroxy N-Desethylamiodarone Glucuronide (3-Hydroxy_MDEA_Glc) (M15) [cytosol] + H+ [cytosol]

62. beta-glucuronidase reaction product export 3-Hydroxy N-Desethylamiodarone (3-Hydroxy_MDEA) (M8), periplasmatic
   3-Hydroxy N-Desethylamiodarone (3-Hydroxy_MDEA) (M8) [cytosol] -> 3-Hydroxy N-Desethylamiodarone (3-Hydroxy_MDEA) (M8) [periplasm]

63. 3-Hydroxy N-Desethylamiodarone (3-Hydroxy_MDEA) (M8) diffusion extracellular to periplasm
   3-Hydroxy N-Desethylamiodarone (3-Hydroxy_MDEA) (M8) [extracellular space] <-> 3-Hydroxy N-Desethylamiodarone (3-Hydroxy_MDEA) (M8) [periplasm]

64. 3-Hydroxymorphinan O-Glucuronide diffusion extracellular to periplasm
   3-Hydroxymorphinan O-Glucuronide [extracellular space] <-> 3-Hydroxymorphinan O-Glucuronide [periplasm]

65. Glucuronate transport in via proton symport 3-Hydroxymorphinan O-Glucuronide, periplasmatic
   3-Hydroxymorphinan O-Glucuronide [periplasm] + H+ [periplasm] -> 3-Hydroxymorphinan O-Glucuronide [cytosol] + H+ [cytosol]

66. beta-glucuronidase reaction product export 3-Hydroxymorphinan, periplasmatic
   3-Hydroxymorphinan [cytosol] -> 3-Hydroxymorphinan [periplasm]

67. 3-Hydroxymorphinan diffusion extracellular to periplasm
   3-Hydroxymorphinan [extracellular space] <-> 3-Hydroxymorphinan [periplasm]

68. 4-Aminobutanoate diffusion extracellular to periplasm
   4-Aminobutanoate [extracellular space] <-> 4-Aminobutanoate [periplasm]

69. 4-aminobutyrate reversible transport in via proton symport, irreversible, periplasmatic
   4-Aminobutanoate [periplasm] + H+ [periplasm] -> 4-Aminobutanoate [cytosol] + H+ [cytosol]

70. 4-aminobutyrate/glutamate antiport, periplasmatic
   4-Aminobutanoate [cytosol] + L-glutamate [periplasm] <-> 4-Aminobutanoate [periplasm] + L-glutamate [cytosol]

71. 4-Aminobenzoate diffusion extracellular to periplasm
   4-Aminobenzoate [extracellular space] <-> 4-Aminobenzoate [periplasm]

72. 4-aminobenzoic acid transport via proton symport, periplasmatic
   4-Aminobenzoate [periplasm] + H+ [periplasm] -> 4-Aminobenzoate [cytosol] + H+ [cytosol]

73. 4-Dehydroxytempol 1-O-Glucuronide diffusion extracellular to periplasm
   4-Dehydroxytempol 1-O-Glucuronide [extracellular space] <-> 4-Dehydroxytempol 1-O-Glucuronide [periplasm]

74. Glucuronate transport in via proton symport 4-Dehydroxytempol 1-O-Glucuronide, periplasmatic
   4-Dehydroxytempol 1-O-Glucuronide [periplasm] + H+ [periplasm] -> 4-Dehydroxytempol 1-O-Glucuronide [cytosol] + H+ [cytosol]

75. beta-glucuronidase reaction product export 4-Dehydroxytempol, periplasmatic
   4-Dehydroxytempol [cytosol] -> 4-Dehydroxytempol [periplasm]

76. 4-Dehydroxytempol diffusion extracellular to periplasm
   4-Dehydroxytempol [extracellular space] <-> 4-Dehydroxytempol [periplasm]

77. 4-OH-midazolam-glucuronide diffusion extracellular to periplasm
   4-OH-midazolam-glucuronide [extracellular space] <-> 4-OH-midazolam-glucuronide [periplasm]

78. Glucuronate transport in via proton symport 4-OH-midazolam-glucuronide, periplasmatic
   4-OH-midazolam-glucuronide [periplasm] + H+ [periplasm] -> 4-OH-midazolam-glucuronide [cytosol] + H+ [cytosol]

79. (4-hydroxyphenyl)acetaldehyde diffusion extracellular to periplasm
   (4-hydroxyphenyl)acetaldehyde [extracellular space] <-> (4-hydroxyphenyl)acetaldehyde [periplasm]

80. (4-hydroxyphenyl)acetaldehyde transport in via proton symport reversible, periplasmatic
   (4-hydroxyphenyl)acetaldehyde [periplasm] + H+ [periplasm] <-> (4-hydroxyphenyl)acetaldehyde [cytosol] + H+ [cytosol]

81. beta-glucuronidase reaction product export 4-OH-midazolam, periplasmatic
   4-OH-midazolam [cytosol] -> 4-OH-midazolam [periplasm]

82. 4-OH-midazolam diffusion extracellular to periplasm
   4-OH-midazolam [extracellular space] <-> 4-OH-midazolam [periplasm]

83. 4-Hydroxydiclofenac Glucuronide diffusion extracellular to periplasm
   4-Hydroxydiclofenac Glucuronide [extracellular space] <-> 4-Hydroxydiclofenac Glucuronide [periplasm]

84. Glucuronate transport in via proton symport 4-Hydroxydiclofenac Glucuronide, periplasmatic
   4-Hydroxydiclofenac Glucuronide [periplasm] + H+ [periplasm] -> 4-Hydroxydiclofenac Glucuronide [cytosol] + H+ [cytosol]

85. beta-glucuronidase reaction product export 4-Hydroxydiclofenac, periplasmatic
   4-Hydroxydiclofenac [cytosol] -> 4-Hydroxydiclofenac [periplasm]

86. 4-Hydroxydiclofenac diffusion extracellular to periplasm
   4-Hydroxydiclofenac [extracellular space] <-> 4-Hydroxydiclofenac [periplasm]

87. 4-Hydroxybenzyl Ketoprofen Glucuronide diffusion extracellular to periplasm
   4-Hydroxybenzyl Ketoprofen Glucuronide [extracellular space] <-> 4-Hydroxybenzyl Ketoprofen Glucuronide [periplasm]

88. Glucuronate transport in via proton symport 4-Hydroxybenzyl Ketoprofen Glucuronide, periplasmatic
   4-Hydroxybenzyl Ketoprofen Glucuronide [periplasm] + H+ [periplasm] -> 4-Hydroxybenzyl Ketoprofen Glucuronide [cytosol] + H+ [cytosol]

89. beta-glucuronidase reaction product export 4-Hydroxybenzyl Ketoprofen, periplasmatic
   4-Hydroxybenzyl Ketoprofen [cytosol] -> 4-Hydroxybenzyl Ketoprofen [periplasm]

90. 4-Hydroxybenzyl Ketoprofen diffusion extracellular to periplasm
   4-Hydroxybenzyl Ketoprofen [extracellular space] <-> 4-Hydroxybenzyl Ketoprofen [periplasm]

91. 4-Hydroxy Levamisole Glucuronide diffusion extracellular to periplasm
   4-Hydroxy Levamisole Glucuronide [extracellular space] <-> 4-Hydroxy Levamisole Glucuronide [periplasm]

92. Glucuronate transport in via proton symport 4-Hydroxy Levamisole Glucuronide, periplasmatic
   4-Hydroxy Levamisole Glucuronide [periplasm] + H+ [periplasm] -> 4-Hydroxy Levamisole Glucuronide [cytosol] + H+ [cytosol]

93. beta-glucuronidase reaction product export 4-Hydroxy Levamisole (M1), periplasmatic
   4-Hydroxy Levamisole (M1) [cytosol] -> 4-Hydroxy Levamisole (M1) [periplasm]

94. 4-Hydroxy Levamisole (M1) diffusion extracellular to periplasm
   4-Hydroxy Levamisole (M1) [extracellular space] <-> 4-Hydroxy Levamisole (M1) [periplasm]

95. 4-Hydroxymethamphetamine Glucuronide diffusion extracellular to periplasm
   4-Hydroxymethamphetamine Glucuronide [extracellular space] <-> 4-Hydroxymethamphetamine Glucuronide [periplasm]

96. Glucuronate transport in via proton symport 4-Hydroxymethamphetamine Glucuronide, periplasmatic
   4-Hydroxymethamphetamine Glucuronide [periplasm] + H+ [periplasm] -> 4-Hydroxymethamphetamine Glucuronide [cytosol] + H+ [cytosol]

97. beta-glucuronidase reaction product export 4-Hydroxymethamphetamine, periplasmatic
   4-Hydroxymethamphetamine [cytosol] -> 4-Hydroxymethamphetamine [periplasm]

98. 4-Hydroxymethamphetamine diffusion extracellular to periplasm
   4-Hydroxymethamphetamine [extracellular space] <-> 4-Hydroxymethamphetamine [periplasm]

99. 4-Hydroxypropranolol Glucuronide diffusion extracellular to periplasm
   4-Hydroxypropranolol Glucuronide [extracellular space] <-> 4-Hydroxypropranolol Glucuronide [periplasm]

100. Glucuronate transport in via proton symport 4-Hydroxypropranolol Glucuronide, periplasmatic
   4-Hydroxypropranolol Glucuronide [periplasm] + H+ [periplasm] -> 4-Hydroxypropranolol Glucuronide [cytosol] + H+ [cytosol]

101. beta-glucuronidase reaction product export 4-Hydroxypropanolol, periplasmatic
   4-Hydroxypropanolol [cytosol] -> 4-Hydroxypropanolol [periplasm]

102. 4-Hydroxypropanolol diffusion extracellular to periplasm
   4-Hydroxypropanolol [extracellular space] <-> 4-Hydroxypropanolol [periplasm]

103. 4-Hydroxy Triazolam Glucuronide diffusion extracellular to periplasm
   4-Hydroxy Triazolam Glucuronide [extracellular space] <-> 4-Hydroxy Triazolam Glucuronide [periplasm]

104. Glucuronate transport in via proton symport 4-Hydroxy Triazolam Glucuronide, periplasmatic
   4-Hydroxy Triazolam Glucuronide [periplasm] + H+ [periplasm] -> 4-Hydroxy Triazolam Glucuronide [cytosol] + H+ [cytosol]

105. beta-glucuronidase reaction product export 4-Hydroxytriazolam, periplasmatic
   4-Hydroxytriazolam [cytosol] -> 4-Hydroxytriazolam [periplasm]

106. 4-Hydroxytriazolam diffusion extracellular to periplasm
   4-Hydroxytriazolam [extracellular space] <-> 4-Hydroxytriazolam [periplasm]

107. 4-Hydroxyvoriconazole Glucuronide diffusion extracellular to periplasm
   4-Hydroxyvoriconazole Glucuronide [extracellular space] <-> 4-Hydroxyvoriconazole Glucuronide [periplasm]

108. Glucuronate transport in via proton symport 4-Hydroxyvoriconazole Glucuronide, periplasmatic
   4-Hydroxyvoriconazole Glucuronide [periplasm] + H+ [periplasm] -> 4-Hydroxyvoriconazole Glucuronide [cytosol] + H+ [cytosol]

109. beta-glucuronidase reaction product export 4-Hydroxyvoriconazole, periplasmatic
   4-Hydroxyvoriconazole [cytosol] -> 4-Hydroxyvoriconazole [periplasm]

110. 4-Hydroxyvoriconazole diffusion extracellular to periplasm
   4-Hydroxyvoriconazole [extracellular space] <-> 4-Hydroxyvoriconazole [periplasm]

111. 5-aminosalicylic acid (Mesalamine) diffusion extracellular to periplasm
   5-Aminosalicylic Acid (Mesalamine) [extracellular space] <-> 5-Aminosalicylic Acid (Mesalamine) [periplasm]

112. 5-aminosalicylic acid permease, periplasmatic
   5-Aminosalicylic Acid (Mesalamine) [periplasm] <-> 5-Aminosalicylic Acid (Mesalamine) [cytosol]

113. 5-Fluorouracil diffusion extracellular to periplasm
   5-Fluorouracil [extracellular space] <-> 5-Fluorouracil [periplasm]

114. 5-Fluorouracil transport via Faciliated Diffusion, periplasmatic
   5-Fluorouracil [periplasm] <-> 5-Fluorouracil [cytosol]

115. 5-Methyltetrahydrofolate diffusion extracellular to periplasm
   5-Methyltetrahydrofolate [extracellular space] <-> 5-Methyltetrahydrofolate [periplasm]

116. 5-hydroxy-fluvastatin-glucuronide diffusion extracellular to periplasm
   5-hydroxy-fluvastatin-glucuronide [extracellular space] <-> 5-hydroxy-fluvastatin-glucuronide [periplasm]

117. Glucuronate transport in via proton symport 5-hydroxy-fluvastatin-glucuronide, periplasmatic
   5-hydroxy-fluvastatin-glucuronide [periplasm] + H+ [periplasm] -> 5-hydroxy-fluvastatin-glucuronide [cytosol] + H+ [cytosol]

118. beta-glucuronidase reaction product export 5-hydroxy-fluvastatin, periplasmatic
   5-hydroxy-fluvastatin [cytosol] -> 5-hydroxy-fluvastatin [periplasm]

119. 5-hydroxy-fluvastatin diffusion extracellular to periplasm
   5-hydroxy-fluvastatin [extracellular space] <-> 5-hydroxy-fluvastatin [periplasm]

120. 5-Hydroxy-Sulfapyridine-O-Glucuronide diffusion extracellular to periplasm
   5-Hydroxy-Sulfapyridine-O-Glucuronide [extracellular space] <-> 5-Hydroxy-Sulfapyridine-O-Glucuronide [periplasm]

121. Glucuronate transport in via proton symport 5-Hydroxy-Sulfapyridine-O-Glucuronide, periplasmatic
   5-Hydroxy-Sulfapyridine-O-Glucuronide [periplasm] + H+ [periplasm] -> 5-Hydroxy-Sulfapyridine-O-Glucuronide [cytosol] + H+ [cytosol]

122. beta-glucuronidase reaction product export 5-Hydroxy-Sulfapyridine, periplasmatic
   5-Hydroxy-Sulfapyridine [cytosol] -> 5-Hydroxy-Sulfapyridine [periplasm]

123. 5-Hydroxy-Sulfapyridine diffusion extracellular to periplasm
   5-Hydroxy-Sulfapyridine [extracellular space] <-> 5-Hydroxy-Sulfapyridine [periplasm]

124. 6-beta-OH-gliclazide-glucuronide diffusion extracellular to periplasm
   6-beta-OH-gliclazide-glucuronide [extracellular space] <-> 6-beta-OH-gliclazide-glucuronide [periplasm]

125. Glucuronate transport in via proton symport 6-beta-OH-gliclazide-glucuronide, periplasmatic
   6-beta-OH-gliclazide-glucuronide [periplasm] + H+ [periplasm] -> 6-beta-OH-gliclazide-glucuronide [cytosol] + H+ [cytosol]

126. beta-glucuronidase reaction product export 6-beta-OH-gliclazide, periplasmatic
   6-beta-OH-gliclazide [cytosol] -> 6-beta-OH-gliclazide [periplasm]

127. 6-beta-OH-gliclazide diffusion extracellular to periplasm
   6-beta-OH-gliclazide [extracellular space] <-> 6-beta-OH-gliclazide [periplasm]

128. 6-hydroxy-fluvastatin-glucuronide diffusion extracellular to periplasm
   6-hydroxy-fluvastatin-glucuronide [extracellular space] <-> 6-hydroxy-fluvastatin-glucuronide [periplasm]

129. Glucuronate transport in via proton symport 6-hydroxy-fluvastatin-glucuronide, periplasmatic
   6-hydroxy-fluvastatin-glucuronide [periplasm] + H+ [periplasm] -> 6-hydroxy-fluvastatin-glucuronide [cytosol] + H+ [cytosol]

130. beta-glucuronidase reaction product export 6-hydroxy-fluvastatin, periplasmatic
   6-hydroxy-fluvastatin [cytosol] -> 6-hydroxy-fluvastatin [periplasm]

131. 6-hydroxy-fluvastatin diffusion extracellular to periplasm
   6-hydroxy-fluvastatin [extracellular space] <-> 6-hydroxy-fluvastatin [periplasm]

132. 7-Aminoclonazepam diffusion extracellular to periplasm
   7-Aminoclonazepam [extracellular space] <-> 7-Aminoclonazepam [periplasm]

133. 7-beta-OH-gliclazide-glucuronide diffusion extracellular to periplasm
   7-beta-OH-gliclazide-glucuronide [extracellular space] <-> 7-beta-OH-gliclazide-glucuronide [periplasm]

134. Glucuronate transport in via proton symport (in),7-beta-OH-gliclazide-glucuronide, periplasmatic
   7-beta-OH-gliclazide-glucuronide [periplasm] + H+ [periplasm] -> 7-beta-OH-gliclazide-glucuronide [cytosol] + H+ [cytosol]

135. beta-glucuronidase reaction product export,7-beta-OH-gliclazide, periplasmatic
   7-beta-OH-gliclazide [cytosol] -> 7-beta-OH-gliclazide [periplasm]

136. 7-beta-OH-gliclazide diffusion extracellular to periplasm
   7-beta-OH-gliclazide [extracellular space] <-> 7-beta-OH-gliclazide [periplasm]

137. 7-Dehydrochenodeoxycholate diffusion extracellular to periplasm
   7-Dehydrochenodeoxycholate [extracellular space] <-> 7-Dehydrochenodeoxycholate [periplasm]

138. 3alpha,12alpha-Dihydroxy-7-oxo-5beta-cholanate diffusion extracellular to periplasm
   3alpha,12alpha-Dihydroxy-7-oxo-5beta-cholanate [extracellular space] <-> 3alpha,12alpha-Dihydroxy-7-oxo-5beta-cholanate [periplasm]

139. Bile acid transport, 7-Dehydrocholate, periplasmatic
   3alpha,12alpha-Dihydroxy-7-oxo-5beta-cholanate [periplasm] + H+ [periplasm] <-> 3alpha,12alpha-Dihydroxy-7-oxo-5beta-cholanate [cytosol] + H+ [cytosol]

140. 7-hydroxy-Efavirenz Glucuronide diffusion extracellular to periplasm
   7-hydroxy-Efavirenz Glucuronide [extracellular space] <-> 7-hydroxy-Efavirenz Glucuronide [periplasm]

141. Glucuronate transport in via proton symport 7-hydroxy-Efavirenz Glucuronide, periplasmatic
   7-hydroxy-Efavirenz Glucuronide [periplasm] + H+ [periplasm] -> 7-hydroxy-Efavirenz Glucuronide [cytosol] + H+ [cytosol]

142. beta-glucuronidase reaction product export 7-hydroxy-Efavirenz, periplasmatic
   7-hydroxy-Efavirenz [cytosol] -> 7-hydroxy-Efavirenz [periplasm]

143. 7-hydroxy-Efavirenz diffusion extracellular to periplasm
   7-hydroxy-Efavirenz [extracellular space] <-> 7-hydroxy-Efavirenz [periplasm]

144. 8,14-Dihydroxyefavirenz Glucuronide diffusion extracellular to periplasm
   8,14-Dihydroxyefavirenz Glucuronide [extracellular space] <-> 8,14-Dihydroxyefavirenz Glucuronide [periplasm]

145. Glucuronate transport in via proton symport 8 14-Dihydroxyefavirenz Glucuronide, periplasmatic
   8,14-Dihydroxyefavirenz Glucuronide [periplasm] + H+ [periplasm] -> 8,14-Dihydroxyefavirenz Glucuronide [cytosol] + H+ [cytosol]

146. beta-glucuronidase reaction product export 8 14-Dihydroxyefavirenz, periplasmatic
   8,14-Dihydroxyefavirenz [cytosol] -> 8,14-Dihydroxyefavirenz [periplasm]

147. 8,14-Dihydroxyefavirenz diffusion extracellular to periplasm
   8,14-Dihydroxyefavirenz [extracellular space] <-> 8,14-Dihydroxyefavirenz [periplasm]

148. 8-hydroxy-Efavirenz Glucuronide diffusion extracellular to periplasm
   8-hydroxy-Efavirenz Glucuronide [extracellular space] <-> 8-hydroxy-Efavirenz Glucuronide [periplasm]

149. Glucuronate transport in via proton symport 8-hydroxy-Efavirenz Glucuronide, periplasmatic
   8-hydroxy-Efavirenz Glucuronide [periplasm] + H+ [periplasm] -> 8-hydroxy-Efavirenz Glucuronide [cytosol] + H+ [cytosol]

150. beta-glucuronidase reaction product export 8-hydroxy-Efavirenz, periplasmatic
   8-hydroxy-Efavirenz [cytosol] -> 8-hydroxy-Efavirenz [periplasm]

151. 8-hydroxy-Efavirenz diffusion extracellular to periplasm
   8-hydroxy-Efavirenz [extracellular space] <-> 8-hydroxy-Efavirenz [periplasm]

152. N-Acetyl-5-Aminosalicylic Acid permease, periplasmatic
   N-Acetyl-5-Aminosalicylic Acid [cytosol] <-> N-Acetyl-5-Aminosalicylic Acid [periplasm]

153. N-Acetyl-5-Aminosalicylic Acid diffusion extracellular to periplasm
   N-Acetyl-5-Aminosalicylic Acid [extracellular space] <-> N-Acetyl-5-Aminosalicylic Acid [periplasm]

154. acetaldehyde diffusion extracellular to periplasm
   Acetaldehyde [extracellular space] <-> Acetaldehyde [periplasm]

155. Acetaldehyde Reversible Transport, periplasmatic
   Acetaldehyde [periplasm] <-> Acetaldehyde [cytosol]

156. N-acetyl-D-glucosamine diffusion extracellular to periplasm
   N-acetyl-D-glucosamine [extracellular space] <-> N-acetyl-D-glucosamine [periplasm]

157. N-Acetyl-D-glucosamine transport via PEP:Pyr PTS, periplasmatic
   N-acetyl-D-glucosamine [periplasm] + Phosphoenolpyruvate [cytosol] -> N-acetyl-D-glucosamine 6-phosphate(2-) [cytosol] + Pyruvate [cytosol]

158. N-Acetylisoniazid permease, periplasmatic
   N-Acetylisoniazid [cytosol] <-> N-Acetylisoniazid [periplasm]

159. N-Acetylisoniazid diffusion extracellular to periplasm
   N-Acetylisoniazid [extracellular space] <-> N-Acetylisoniazid [periplasm]

160. Acetaminophen glucuronide diffusion extracellular to periplasm
   Acetaminophen glucuronide [extracellular space] <-> Acetaminophen glucuronide [periplasm]

161. Glucuronate transport in via proton symport Acetaminophen glucuronide, periplasmatic
   Acetaminophen glucuronide [periplasm] + H+ [periplasm] -> Acetaminophen glucuronide [cytosol] + H+ [cytosol]

162. Acetaminophen Glucuronide diffusion extracellular to periplasm
   Acetaminophen Glucuronide [extracellular space] <-> Acetaminophen Glucuronide [periplasm]

163. Glucuronate transport in via proton symport Acetaminophen Glucuronide, periplasmatic
   Acetaminophen Glucuronide [periplasm] + H+ [periplasm] -> Acetaminophen Glucuronide [cytosol] + H+ [cytosol]

164. beta-glucuronidase reaction product export Acetaminophen, periplasmatic
   acetaminophen/ paracetamol [cytosol] -> acetaminophen/ paracetamol [periplasm]

165. acetaminophen/ paracetamol diffusion extracellular to periplasm
   acetaminophen/ paracetamol [extracellular space] <-> acetaminophen/ paracetamol [periplasm]

166. Acetyl 4-Aminobenzoylglycine Glucuronide diffusion extracellular to periplasm
   Acetyl 4-Aminobenzoylglycine Glucuronide [extracellular space] <-> Acetyl 4-Aminobenzoylglycine Glucuronide [periplasm]

167. Glucuronate transport in via proton symport Acetyl 4-Aminobenzoylglycine Glucuronide, periplasmatic
   Acetyl 4-Aminobenzoylglycine Glucuronide [periplasm] + H+ [periplasm] -> Acetyl 4-Aminobenzoylglycine Glucuronide [cytosol] + H+ [cytosol]

168. beta-glucuronidase reaction product export Acetyl 4-Aminobenzoylglycine, periplasmatic
   Acetyl 4-Aminobenzoylglycine [cytosol] -> Acetyl 4-Aminobenzoylglycine [periplasm]

169. Acetyl 4-Aminobenzoylglycine diffusion extracellular to periplasm
   Acetyl 4-Aminobenzoylglycine [extracellular space] <-> Acetyl 4-Aminobenzoylglycine [periplasm]

170. acetate diffusion extracellular to periplasm
   Acetate [extracellular space] <-> Acetate [periplasm]

171. acetate transporter, periplasmatic
   Acetate [periplasm] <-> Acetate [cytosol]

172. Adenosine diffusion extracellular to periplasm
   Adenosine [extracellular space] <-> Adenosine [periplasm]

173. Adenosine Transport Cnt3, periplasmatic
   Adenosine [periplasm] + H+ [periplasm] <-> Adenosine [cytosol] + H+ [cytosol]

174. Adenosylcobalamin diffusion extracellular to periplasm
   Adenosylcobalamin [extracellular space] <-> Adenosylcobalamin [periplasm]

175. Adenosylcobalamin transport via ABC system, periplasmatic
   Adenosylcobalamin [periplasm] + ATP [cytosol] + H2O [cytosol] -> Adenosylcobalamin [cytosol] + ADP [cytosol] + H+ [cytosol] + phosphate [cytosol]

176. Release of B12 by SIMPle Diffusion, periplasmatic
   Adenosylcobalamin [cytosol] -> Adenosylcobalamin [periplasm]

177. 2-Oxoglutarate diffusion extracellular to periplasm
   2-Oxoglutarate [extracellular space] <-> 2-Oxoglutarate [periplasm]

178. 2-oxoglutarate reversible transport via symport, periplasmatic
   2-Oxoglutarate [periplasm] + H+ [periplasm] <-> 2-Oxoglutarate [cytosol] + H+ [cytosol]

179. L-alanyl-L-aspartate diffusion extracellular to periplasm
   L-alanyl-L-aspartate [extracellular space] <-> L-alanyl-L-aspartate [periplasm]

180. L-alanyl-L-aspartate transport via ABC system, periplasmatic
   L-alanyl-L-aspartate [periplasm] + ATP [cytosol] + H2O [cytosol] -> ADP [cytosol] + L-alanyl-L-aspartate [cytosol] + H+ [cytosol] + phosphate [cytosol]

181. L-alanyl-L-glutamine diffusion extracellular to periplasm
   L-alanyl-L-glutamine [extracellular space] <-> L-alanyl-L-glutamine [periplasm]

182. L-alanyl-L-glutamine transport via ABC system, periplasmatic
   L-alanyl-L-glutamine [periplasm] + ATP [cytosol] + H2O [cytosol] -> ADP [cytosol] + L-alanyl-L-glutamine [cytosol] + H+ [cytosol] + phosphate [cytosol]

183. L-alanyl-L-glutamate diffusion extracellular to periplasm
   L-alanyl-L-glutamate [extracellular space] <-> L-alanyl-L-glutamate [periplasm]

184. L-alanyl-L-glutamate transport via ABC system, periplasmatic
   L-alanyl-L-glutamate [periplasm] + ATP [cytosol] + H2O [cytosol] -> ADP [cytosol] + L-alanyl-L-glutamate [cytosol] + H+ [cytosol] + phosphate [cytosol]

185. L-alanylglycine diffusion extracellular to periplasm
   L-alanylglycine [extracellular space] <-> L-alanylglycine [periplasm]

186. L-alanylglycine transport via ABC system, periplasmatic
   L-alanylglycine [periplasm] + ATP [cytosol] + H2O [cytosol] -> ADP [cytosol] + L-alanylglycine [cytosol] + H+ [cytosol] + phosphate [cytosol]

187. L-alanyl-L-histidine diffusion extracellular to periplasm
   L-alanyl-L-histidine [extracellular space] <-> L-alanyl-L-histidine [periplasm]

188. L-alanyl-L-histidine transport via ABC system, periplasmatic
   L-alanyl-L-histidine [periplasm] + ATP [cytosol] + H2O [cytosol] -> ADP [cytosol] + L-alanyl-L-histidine [cytosol] + H+ [cytosol] + phosphate [cytosol]

189. L-alanyl-L-leucine diffusion extracellular to periplasm
   L-alanyl-L-leucine [extracellular space] <-> L-alanyl-L-leucine [periplasm]

190. L-alanyl-L-leucine transport via ABC system, periplasmatic
   L-alanyl-L-leucine [periplasm] + ATP [cytosol] + H2O [cytosol] -> ADP [cytosol] + L-alanyl-L-leucine [cytosol] + H+ [cytosol] + phosphate [cytosol]

191. L-alanyl-L-threonine diffusion extracellular to periplasm
   L-alanyl-L-threonine [extracellular space] <-> L-alanyl-L-threonine [periplasm]

192. L-alanyl-L-threonine transport via ABC system, periplasmatic
   L-alanyl-L-threonine [periplasm] + ATP [cytosol] + H2O [cytosol] -> ADP [cytosol] + L-alanyl-L-threonine [cytosol] + H+ [cytosol] + phosphate [cytosol]

193. D-alanine diffusion extracellular to periplasm
   D-alanine [extracellular space] <-> D-alanine [periplasm]

194. D-Alanine Transport via Proton Symport, periplasmatic
   D-alanine [periplasm] + H+ [periplasm] <-> D-alanine [cytosol] + H+ [cytosol]

195. L-alanine diffusion extracellular to periplasm
   L-alanine [extracellular space] <-> L-alanine [periplasm]

196. Transport of Alanine via Pat4, periplasmatic
   L-alanine [periplasm] <-> L-alanine [cytosol]

197. L-alanine transport in via proton symport, periplasmatic
   L-alanine [periplasm] + H+ [periplasm] -> L-alanine [cytosol] + H+ [cytosol]

198. Allantoin diffusion extracellular to periplasm
   Allantoin [extracellular space] <-> Allantoin [periplasm]

199. Allatoin transport in via proton symport, periplasmatic
   Allantoin [periplasm] + H+ [periplasm] <-> Allantoin [cytosol] + H+ [cytosol]

200. 4-Hydroxyalprazolam Glucuronide diffusion extracellular to periplasm
   4-Hydroxyalprazolam Glucuronide [extracellular space] <-> 4-Hydroxyalprazolam Glucuronide [periplasm]

201. Glucuronate transport in via proton symport 4-Hydroxyalprazolam Glucuronide, periplasmatic
   4-Hydroxyalprazolam Glucuronide [periplasm] + H+ [periplasm] -> 4-Hydroxyalprazolam Glucuronide [cytosol] + H+ [cytosol]

202. beta-glucuronidase reaction product export 4-Hydroxyalprazolam, periplasmatic
   4-Hydroxyalprazolam [cytosol] -> 4-Hydroxyalprazolam [periplasm]

203. 4-Hydroxyalprazolam diffusion extracellular to periplasm
   4-Hydroxyalprazolam [extracellular space] <-> 4-Hydroxyalprazolam [periplasm]

204. Alpha-Hydroxyalprazolam Glucuronide diffusion extracellular to periplasm
   Alpha-Hydroxyalprazolam Glucuronide [extracellular space] <-> Alpha-Hydroxyalprazolam Glucuronide [periplasm]

205. Glucuronate transport in via proton symport Alpha-Hydroxyalprazolam Glucuronide, periplasmatic
   Alpha-Hydroxyalprazolam Glucuronide [periplasm] + H+ [periplasm] -> Alpha-Hydroxyalprazolam Glucuronide [cytosol] + H+ [cytosol]

206. beta-glucuronidase reaction product export Alpha-Hydroxyalprazolam, periplasmatic
   Alpha-Hydroxyalprazolam [cytosol] -> Alpha-Hydroxyalprazolam [periplasm]

207. Alpha-Hydroxyalprazolam diffusion extracellular to periplasm
   Alpha-Hydroxyalprazolam [extracellular space] <-> Alpha-Hydroxyalprazolam [periplasm]

208. Desmethylalfentanil Glucuronide (AM14 Glucuronide) diffusion extracellular to periplasm
   Desmethylalfentanil Glucuronide (AM14 Glucuronide) [extracellular space] <-> Desmethylalfentanil Glucuronide (AM14 Glucuronide) [periplasm]

209. Glucuronate transport in via proton symport Desmethylalfentanil Glucuronide (AM14 Glucuronide), periplasmatic
   Desmethylalfentanil Glucuronide (AM14 Glucuronide) [periplasm] + H+ [periplasm] -> Desmethylalfentanil Glucuronide (AM14 Glucuronide) [cytosol] + H+ [cytosol]

210. beta-glucuronidase reaction product export Desmethylalfentanil (AM14), periplasmatic
   Desmethylalfentanil (AM14) [cytosol] -> Desmethylalfentanil (AM14) [periplasm]

211. Desmethylalfentanil (AM14) diffusion extracellular to periplasm
   Desmethylalfentanil (AM14) [extracellular space] <-> Desmethylalfentanil (AM14) [periplasm]

212. beta-glucuronidase reaction product export AM1c (cyclosporine), periplasmatic
   AM1c (cyclosporine) [cytosol] -> AM1c (cyclosporine) [periplasm]

213. AM1c (cyclosporine) diffusion extracellular to periplasm
   AM1c (cyclosporine) [extracellular space] <-> AM1c (cyclosporine) [periplasm]

214. AM1c-glucuronide (cyclosporine) diffusion extracellular to periplasm
   AM1c-glucuronide (cyclosporine) [extracellular space] <-> AM1c-glucuronide (cyclosporine) [periplasm]

Subsystem: Transport, periplasmatic